Pathway: Fatty acid degradation - Synechococcus sp. LA31
KEGG pathway synl00071
Organism: Synechococcus sp. LA31 (Prokaryotes > Bacteria > Cyanobacteriota > Synechococcus)
Genes are placed on KEGG's reference pathway by orthology. The organism may not use every step.
Only part of this genome's gene assignments is listed here.
Class: Metabolism > Lipid metabolism

Reactions
- Hexadecanoic acid <=> Palmitoyl-CoA. ATP + Hexadecanoic acid + CoA <=> AMP + Palmitoyl-CoA + Diphosphate (R01280, EC 6.2.1.3). Catalysed by long-chain-fatty-acid---CoA ligase: KJJ24_14785.
- Aldehyde <=> Fatty acid. Aldehyde + NAD+ + H2O <=> Fatty acid + NADH + H+ (R00631, EC 1.2.1.3). Catalysed by aldehyde dehydrogenase (NAD+): KJJ24_13775.

Modules complete in this genome
- beta-Oxidation, acyl-CoA synthesis (M00086)
